Path2Models BMID000000141065: Carbon fixation in photosynthetic organisms
Organism: Enterobacter cloacae EcWSU1
20 reactions and 51 genes.
The model assigns no subsystems; reactions are grouped by the KEGG pathway of their KEGG reaction, so a group may be only a fragment of its pathway. Arrows are two-way because the pipeline did not curate directions.

- D-fructofuranose 1,6-bisphosphate(4-) <=> D-glyceraldehyde 3-phosphate + glycerone phosphate in the intracellular. D-fructose-1,6-bisphosphate D-glyceraldehyde-3-phosphate-lyase (glycerone-phosphate-forming) (EC 4.1.2.13), encoded by EcWSU1_00301 or EcWSU1_03014 or EcWSU1_03716 or MetaCyc_GHCE_310_MONOMER.
- H(+) + NADH(2-) + 3-phosphonato-D-glyceroyl phosphate(4-) <=> D-glyceraldehyde 3-phosphate + NAD(+) + phosphate in the intracellular. D-glyceraldehyde-3-phosphate:NAD+ oxidoreductase (phosphorylating) (EC 1.2.1.12, 1.2.1.13, 1.2.1.59), encoded by EcWSU1_01757 or EcWSU1_02106 or EcWSU1_02705.
- glycerone phosphate <=> D-glyceraldehyde 3-phosphate in the intracellular. D-glyceraldehyde-3-phosphate aldose-ketose-isomerase (EC 5.3.1.1), encoded by EcWSU1_04442 or MetaCyc_GHCE_4546_MONOMER.
- sedoheptulose 7-phosphate(2-) + D-glyceraldehyde 3-phosphate <=> D-xylulose 5-phosphate(2-) + D-ribose 5-phosphate in the intracellular. Sedoheptulose-7-phosphate:D-glyceraldehyde-3-phosphate glycolaldehyde transferase (EC 2.2.1.1), encoded by EcWSU1_03172 or EcWSU1_03173 or EcWSU1_03267 or EcWSU1_03467 or EcWSU1_03468 or EcWSU1_03719 or MetaCyc_GHCE_3231_MONOMER or MetaCyc_GHCE_3232_MONOMER or MetaCyc_GHCE_3333_MONOMER or MetaCyc_GHCE_3797_MONOMER.
- D-ribulose 5-phosphate(2-) <=> D-ribose 5-phosphate in the intracellular. D-ribose-5-phosphate aldose-ketose-isomerase (EC 5.3.1.20, 5.3.1.6), encoded by EcWSU1_00313 or EcWSU1_03711 or EcWSU1_A071 or MetaCyc_GHCE_4726_MONOMER or MetaCyc_GHCE_322_MONOMER or MetaCyc_GHCE_3789_MONOMER.
- D-xylulose 5-phosphate(2-) <=> D-ribulose 5-phosphate(2-) in the intracellular. D-Ribulose-5-phosphate 3-epimerase (EC 5.1.3.1), encoded by EcWSU1_04173 or EcWSU1_A076 or MetaCyc_GHCE_4731_MONOMER or MetaCyc_GHCE_4261_MONOMER.
- H(+) + D-ribulose 1,5-bisphosphate(4-) + ADP <=> D-ribulose 5-phosphate(2-) + ATP in the intracellular. ATP:D-ribulose-5-phosphate 1-phosphotransferase (EC 2.7.1.19), encoded by EcWSU1_04154 or MetaCyc_GHCE_4242_MONOMER.
- D-xylulose 5-phosphate(2-) + D-erythrose 4-phosphate(2-) <=> D-glyceraldehyde 3-phosphate + beta-D-fructofuranose 6-phosphate(2-) in the intracellular. D-Fructose 6-phosphate:D-glyceraldehyde-3-phosphate glycolaldehyde transferase (EC 2.2.1.1), encoded by EcWSU1_03172 or EcWSU1_03173 or EcWSU1_03267 or EcWSU1_03467 or EcWSU1_03468 or EcWSU1_03719 or MetaCyc_GHCE_3231_MONOMER or MetaCyc_GHCE_3232_MONOMER or MetaCyc_GHCE_3333_MONOMER or MetaCyc_GHCE_3797_MONOMER.
- H(+) + 3-phosphonato-D-glyceroyl phosphate(4-) + NADPH <=> NADP(+) + D-glyceraldehyde 3-phosphate + phosphate in the intracellular. D-glyceraldehyde-3-phosphate:NADP+ oxidoreductase (phosphorylating) (EC 1.2.1.13, 1.2.1.59), encoded by EcWSU1_01757 or EcWSU1_02106 or EcWSU1_02705 or MetaCyc_GHCE_1803_MONOMER or MetaCyc_GHCE_2154_MONOMER or MetaCyc_GHCE_2757_MONOMER.
- CO(2) + pyruvate + NADPH <=> NADP(+) + (S)-malate in the intracellular. (S)-Malate:NADP+ oxidoreductase(oxaloacetate-decarboxylating) (EC 1.1.1.38, 1.1.1.39, 1.1.1.40, 4.1.1.3), encoded by EcWSU1_03265 or MetaCyc_GHCE_4122_MONOMER.
- H(+) + NADH(2-) + oxaloacetate <=> NAD(+) + (S)-malate in the intracellular. (S)-malate:NAD+ oxidoreductase (EC 1.1.1.299, 1.1.1.37, 1.1.1.38), encoded by EcWSU1_04040.
- NAD(+) + (S)-malate <=> NADH(2-) + CO(2) + pyruvate in the intracellular. (S)-malate:NAD+ oxidoreductase (decarboxylating) (EC 1.1.1.38, 1.1.1.39, 1.1.1.40, 4.1.1.3), encoded by EcWSU1_02307 or EcWSU1_03265 or MetaCyc_GHCE_4122_MONOMER.
- CO(2) + ADP + phosphoenolpyruvate <=> ATP + oxaloacetate in the intracellular. ATP:oxaloacetate carboxy-lyase (transphosphorylating;phosphoenolpyruvate-forming) (EC 4.1.1.49), encoded by EcWSU1_04189 or EcWSU1_04416 or MetaCyc_GHCE_4277_MONOMER or MetaCyc_GHCE_4520_MONOMER.
- H(+) + oxaloacetate + phosphate <=> CO(2) + H2O + phosphoenolpyruvate in the intracellular. phosphate:oxaloacetate carboxy-lyase (adding phosphate;phosphoenolpyruvate-forming) (EC 4.1.1.31), encoded by EcWSU1_04416 or EcWSU1_04189.
- H(+) + oxaloacetate + NADPH <=> NADP(+) + (S)-malate in the intracellular. (S)-malate:NADP+ oxidoreductase (EC 1.1.1.299, 1.1.1.82), encoded by EcWSU1_04040 or MetaCyc_GHCE_4122_MONOMER.
- oxaloacetate + L-glutamate <=> 2-oxoglutarate + L-aspartate(1-) in the intracellular. L-Aspartate:2-oxoglutarate aminotransferase (EC 2.6.1.1), encoded by EcWSU1_03163 or MetaCyc_GHCE_1556_MONOMER.
- pyruvate + L-glutamate <=> 2-oxoglutarate + L-alanine zwitterion in the intracellular. L-Alanine:2-oxoglutarate aminotransferase (EC 2.6.1.2), encoded by EcWSU1_03163.
- H2O + D-fructofuranose 1,6-bisphosphate(4-) <=> beta-D-fructofuranose 6-phosphate(2-) + phosphate in the intracellular. D-Fructose-1,6-bisphosphate 1-phosphohydrolase (EC 3.1.3.11), encoded by EcWSU1_00435 or EcWSU1_04438 or EcWSU1_01806 or EcWSU1_04446 or MetaCyc_GHCE_452_MONOMER.
- D-erythrose 4-phosphate(2-) + glycerone phosphate <=> sedoheptulose 1,7-bisphosphate(4-) in the intracellular. Sedoheptulose 1,7-bisphosphate D-glyceraldehyde-3-phosphate-lyase (EC 4.1.2.-, 4.1.2.13), encoded by EcWSU1_00301 or EcWSU1_03014 or EcWSU1_03716.
- 3-phosphonato-D-glyceroyl phosphate(4-) + ADP <=> 3-phospho-D-glycerate + ATP in the intracellular. ATP:3-phospho-D-glycerate 1-phosphotransferase (EC 2.7.2.3), encoded by EcWSU1_03717 or MetaCyc_GHCE_3795_MONOMER.

Genes: EcWSU1_00301, EcWSU1_03014, EcWSU1_03716, MetaCyc_GHCE_310_MONOMER, EcWSU1_01757, EcWSU1_02106, EcWSU1_02705, EcWSU1_04442, MetaCyc_GHCE_4546_MONOMER, EcWSU1_00435, EcWSU1_04438, EcWSU1_01806, EcWSU1_04446, MetaCyc_GHCE_452_MONOMER, EcWSU1_03717, MetaCyc_GHCE_3795_MONOMER, EcWSU1_04189, EcWSU1_04416, MetaCyc_GHCE_4277_MONOMER, MetaCyc_GHCE_4520_MONOMER, EcWSU1_04040, EcWSU1_03172, EcWSU1_03173, EcWSU1_03267, EcWSU1_03467, EcWSU1_03468, EcWSU1_03719, MetaCyc_GHCE_3231_MONOMER, MetaCyc_GHCE_3232_MONOMER, MetaCyc_GHCE_3333_MONOMER, MetaCyc_GHCE_3797_MONOMER, EcWSU1_00313, EcWSU1_03711, EcWSU1_A071, MetaCyc_GHCE_4726_MONOMER, MetaCyc_GHCE_322_MONOMER, MetaCyc_GHCE_3789_MONOMER, EcWSU1_04173, EcWSU1_A076, MetaCyc_GHCE_4731_MONOMER, MetaCyc_GHCE_4261_MONOMER, EcWSU1_03163, EcWSU1_02307, EcWSU1_03265, MetaCyc_GHCE_4122_MONOMER, MetaCyc_GHCE_1803_MONOMER, MetaCyc_GHCE_2154_MONOMER, MetaCyc_GHCE_2757_MONOMER, EcWSU1_04154, MetaCyc_GHCE_4242_MONOMER, MetaCyc_GHCE_1556_MONOMER